Benzoate degradation in Spirochaeta africana (strain ATCC 700263 / DSM 8902 / Z-7692)
Subsystem of Path2Models BMID000000142387, a genome-scale metabolic model of Spirochaeta africana (strain ATCC 700263 / DSM 8902 / Z-7692). It holds 5 reactions and 4 genes.
The model assigns no subsystems; reactions are grouped by the KEGG pathway of their KEGG reaction, so a group may be only a fragment of its pathway. Arrows are two-way because the pipeline did not curate directions.

- CoA + acetoacetyl-CoA(4-) <=> 2 acetyl-CoA(4-) in the intracellular. Acetyl-CoA:acetyl-CoA C-acetyltransferase (EC 2.3.1.16, 2.3.1.9), encoded by Spiaf_2588.
- H(+) + NADH(2-) + acetyl-CoA(4-) <=> CoA + acetaldehyde + NAD(+) in the intracellular. acetaldehyde:NAD+ oxidoreductase (CoA-acetylating) (EC 1.2.1.10), encoded by Spiaf_2451.
- H(+) + NADH(2-) + benzoate + dioxygen <=> (1R,6S)-1,6-dihydroxycyclohexa-2,4-diene-1-carboxylate + NAD(+) in the intracellular. R05621 (EC 1.14.12.10), encoded by Spiaf_0697.
- H(+) + benzoate + dioxygen + NADPH <=> (1R,6S)-1,6-dihydroxycyclohexa-2,4-diene-1-carboxylate + NADP(+) in the intracellular. R05622 (EC 1.14.12.10), encoded by Spiaf_0697.
- H(+) + NADH(2-) + benzene + dioxygen <=> cis-1,2-dihydrobenzene-1,2-diol + NAD(+) in the intracellular. benzene,NADH:oxygene 1,2-oxidoreductase (EC 1.14.12.3), encoded by Spiaf_1698.

Genes: Spiaf_2588, Spiaf_0697, Spiaf_2451, Spiaf_1698